One subsystem of AGORA2 Enterococcus faecalis B2202, a genome-scale metabolic model of Enterococcus faecalis B2202, version 2.01: 4 reactions and 4 genes.

1. Adenine Phosphoribosyltransferase, EC 2.4.2.7, 2.4.2.8
   Adenine + 5-Phospho-alpha-D-ribose 1-diphosphate → AMP + Diphosphate  (cytosol)
   Genes: SOA_RS13025

2. Guanine Phosphoribosyltransferase, EC 2.4.2.22, 2.4.2.7, 2.4.2.8
   Guanine + 5-Phospho-alpha-D-ribose 1-diphosphate → GMP + Diphosphate  (cytosol)
   Genes: SOA_RS05280

3. Hypoxanthine Phosphoribosyltransferase (Hypoxanthine), EC 2.4.2.8
   Hypoxanthine + 5-Phospho-alpha-D-ribose 1-diphosphate → IMP + Diphosphate  (cytosol)
   Genes: SOA_RS05280

4. uracil phosphoribosyltransferase, EC 2.4.2.9
   5-Phospho-alpha-D-ribose 1-diphosphate + uracil → Diphosphate + UMP  (cytosol)
   Genes: SOA_RS13185 and (SOA_RS13185 or SOA_RS16720)

Genes: SOA_RS13025, SOA_RS05280, SOA_RS13185, SOA_RS16720

Subsystem: Nucleotide salvage pathway